De Novo Triacylglycerol Biosynthesis TG(22:1(13Z)/20:0/22:5(4Z,7Z,10Z,13Z,16Z)) (SMP0023462, PW024337)

Organism: Homo sapiens
Category: Metabolic

Description:
A triglyceride (TG, triacylglycerol, TAG, or triacylglyceride) is an ester derived from glycerol and three fatty acids. Triglycerides are the main constituents of body fat in humans and other animals, as well as vegetable fat. They are also present in the blood to enable the bidirectional transference of adipose fat and blood glucose from the liver, and are a major component of human skin oils. (Wikipedia) De novo biosynthesis of triglycerides is also known as the phosphatidic acid pathway, and it is mainly associated with the liver and adipose tissue. All membrane-localized enzymes are coloured dark green in the image. First, dihydroxyacetone phosphate (or glycerone phosphate) from glycolysis is used by the cytosolic enzyme glycerol-3-phosphate dehydrogenase [NAD(+)] to synthesize sn-glycerol 3-phosphate. Second, the mitochondrial outer membrane enzyme glycerol-3-phosphate acyltransferase esterifies an acyl-group to the sn-1 position of sn-glycerol 3-phosphate to form 1-acyl-sn-glycerol 3-phosphate (lysophosphatidic acid or LPA). The next three steps are localized to the endoplasmic reticulum membrane. The enzyme 1-acyl-sn-glycerol-3-phosphate acyltransferase converts LPA into phosphatidic acid (1,2-diacyl-sn-glycerol 3-phosphate) by esterifying an acyl-group to the sn-2 position of the glycerol backbone. Next, magnesium-dependent phosphatidate phosphatase catalyzes the conversion of phosphatidic acid into diacylglycerol. Last, the enzyme diacylglycerol O-acyltransferase synthesizes triacylglycerol from diacylglycerol and a fatty acyl-CoA.

Proteins:
Glycerol-3-phosphate acyltransferase 1, mitochondrial (GPAM, Q9HCL2); Glycerol-3-phosphate dehydrogenase [NAD(+)], cytoplasmic (GPD1, P21695); 1-acyl-sn-glycerol-3-phosphate acyltransferase alpha (AGPAT1, Q99943); Diacylglycerol O-acyltransferase 1 (DGAT1, O75907); Phosphatidate phosphatase LPIN1 (LPIN1, Q14693)

Metabolites:
Coenzyme A; DG(22:1(13Z)/20:0/0:0); Dihydroxyacetone phosphate; Eicosanoyl-CoA; Erucoyl-CoA; Glycerol 3-phosphate; Hydrogen Ion; LPA(22:1(13Z)/0:0); NAD; NADH; Osbondoyl-CoA; PA(22:1(13Z)/20:0); Phosphate; TG(22:1(13Z)/20:0/22:5(4Z,7Z,10Z,13Z,16Z)); Water

Steps:
1. NADH + Dihydroxyacetone phosphate + Hydrogen Ion => NAD + Glycerol 3-phosphate; catalyst: Glycerol-3-phosphate dehydrogenase [NAD(+)], cytoplasmic (GPD1)
2. Glycerol 3-phosphate + Erucoyl-CoA => Coenzyme A + LPA(22:1(13Z)/0:0); catalyst: Glycerol-3-phosphate acyltransferase 1, mitochondrial (GPAM)
3. Eicosanoyl-CoA + LPA(22:1(13Z)/0:0) => Coenzyme A + PA(22:1(13Z)/20:0); catalyst: 1-acyl-sn-glycerol-3-phosphate acyltransferase alpha (AGPAT1)
4. Water + PA(22:1(13Z)/20:0) => DG(22:1(13Z)/20:0/0:0) + Phosphate; catalyst: Phosphatidate phosphatase LPIN1 (LPIN1)
5. Osbondoyl-CoA + DG(22:1(13Z)/20:0/0:0) => Coenzyme A + TG(22:1(13Z)/20:0/22:5(4Z,7Z,10Z,13Z,16Z)); catalyst: Diacylglycerol O-acyltransferase 1 (DGAT1)

Linked pathways:
Glycolysis via Dihydroxyacetone phosphate

References:
PMID 18238778, PMID 21873652, PMID 16214399, PMID 8944226, PMID 24549054, PMID 7772607, PMID 14702039, PMID 17974005